Transport, Outer Membrane Porin in an organism or community that the file does not name
Subsystem of SRR9219922.asm1 (Gibbons-Lab/2021_microbiome_course_data), a genome-scale metabolic model of an organism or community that the file does not name. It holds 77 reactions and 3 genes.
The model file names no subsystems; reactions are grouped by the subsystem or pathway that their identifiers have in BiGG, VMH, KEGG or MetaCyc, so a group may be only a fragment of its pathway.

reaction | equation | compartment | EC | gene rule | PMID
5DGLCNtex: 5-Dehydro-D-gluconate transport via diffusion (extracellular to periplasm) | 5-Dehydro-D-gluconate [extracellular space] ⇌ 5-Dehydro-D-gluconate [periplasm] | several | - | - | -
ABUTtex: 4-aminobutyrate transport via diffusion (extracellular to periplasm) | 4-Aminobutanoate [extracellular space] ⇌ 4-Aminobutanoate [periplasm] | several | - | - | -
ACGAtex: N-Acetyl-D-glucosamine transport via diffusion (extracellular to periplasm) | N-Acetyl-D-glucosamine [extracellular space] ⇌ N-Acetyl-D-glucosamine [periplasm] | several | - | - | -
ACtex: Acetate transport via diffusion (extracellular to periplasm) | Acetate [extracellular space] ⇌ Acetate [periplasm] | several | - | - | -
ADEtex: Adenine transport via diffusion (extracellular to periplasm) | Adenine [extracellular space] ⇌ Adenine [periplasm] | several | - | - | -
AEPtex: AEP transport via diffusion extracellular to periplasm | 2-Aminoethylphosphonate [extracellular space] ⇌ 2-Aminoethylphosphonate [periplasm] | several | - | - | -
ALAtex: L-alanine transport via diffusion (extracellular to periplasm) | L-Alanine [extracellular space] ⇌ L-Alanine [periplasm] | several | - | - | -
ALLtex: Allose transport via diffusion (extracellular to periplasm) | D-Allose [extracellular space] ⇌ D-Allose [periplasm] | several | - | - | -
ANHGMtex: GlcNAc-anhMurNAc transport via diffusion (extracellular to periplasm) | N-Acetyl-D-glucosamine(anhydrous)N-Acetylmuramic acid [extracellular space] ⇌ N-Acetyl-D-glucosamine(anhydrous)N-Acetylmuramic acid [periplasm] | several | - | - | -
ARBTtex: Arbutin transport via diffusion (extracellular to periplasm) | Arbutin [extracellular space] → Arbutin [periplasm] | several | - | - | -
ARBtex: L-arabinose transport via diffusion (extracellular to periplasm) | L-Arabinose [extracellular space] ⇌ L-Arabinose [periplasm] | several | - | - | -
ARGtex: L-arginine transport via diffusion (extracellular to periplasm) | L-Arginine [extracellular space] ⇌ L-Arginine [periplasm] | several | - | - | -
ASPtex: L-aspartate transport via diffusion (extracellular to periplasm) | L-Aspartate [extracellular space] ⇌ L-Aspartate [periplasm] | several | - | - | -
BUTtex: Butyrate transport via diffusion (extracellular to periplasm) | Butyrate (n-C4:0) [extracellular space] ⇌ Butyrate (n-C4:0) [periplasm] | several | - | - | -
CD2tex: Cadmium (Cd+2) transport via diffusion (extracellular to periplasm) | Cadmium [extracellular space] ⇌ Cadmium [periplasm] | several | - | - | -
CHTBStex: Chitobiose transport via diffusion (extracellular to periplasm) | N,N'-diacetylchitobiose [extracellular space] ⇌ N,N'-diacetylchitobiose [periplasm] | several | - | - | -
CLBtex: Cellobiose transport transport via diffusion extracellular to periplasm | Cellobiose [extracellular space] ⇌ Cellobiose [periplasm] | several | - | - | -
CO2tex: CO2 transport via diffusion (extracellular to periplasm) | CO2 [extracellular space] ⇌ CO2 [periplasm] | several | - | none (spontaneous) | -
DAPtex: 1,5-Diaminopentane transport via diffusion (extracellular to periplasm) | 1,5-Diaminopentane [extracellular space] ⇌ 1,5-Diaminopentane [periplasm] | several | - | - | -
DARBtex: D-arabinose transport via diffusion (extracellular to periplasm) | D Arabinose [extracellular space] ⇌ D Arabinose [periplasm] | several | - | - | -
DCAtex: Decanoate transport via diffusion (extracellular to periplasm) | Decanoate (n-C10:0) [extracellular space] ⇌ Decanoate (n-C10:0) [periplasm] | several | - | - | -
DXYLONtex: D-xylonate transport via diffusion (extracellular) | D-Xylonate [extracellular space] ⇌ D-Xylonate [periplasm] | several | - | - | -
FE2tex: Iron (II) transport via diffusion (extracellular to periplasm) | Fe2+ [extracellular space] ⇌ Fe2+ [periplasm] | several | - | k141_378_17 | -
FOAMtex: Formamide transport via diffusion extracellular to periplasm | Formamide [extracellular space] ⇌ Formamide [periplasm] | several | - | - | -
FUMtex: Fumarate transport via diffusion (extracellular to periplasm) | Fumarate [extracellular space] ⇌ Fumarate [periplasm] | several | - | - | -
G3PCtex: Glycero-3-phosphocholine transport via diffusion (extracellular to periplasm) | Sn-Glycero-3-phosphocholine [extracellular space] ⇌ Sn-Glycero-3-phosphocholine [periplasm] | several | - | - | -
G3PGtex: Glycerophoglycerol transport via diffusion (extracellular to periplasm) | Glycerophosphoglycerol [extracellular space] ⇌ Glycerophosphoglycerol [periplasm] | several | - | - | -
G3PItex: Glycero-3-phospho-1-inositol transport via diffusion (extracellular to periplasm) | Sn-Glycero-3-phospho-1-inositol [extracellular space] ⇌ Sn-Glycero-3-phospho-1-inositol [periplasm] | several | - | - | -
G3PStex: Glycerophosphserine transport via diffusion (extracellular to periplasm) | Glycerophosphoserine [extracellular space] ⇌ Glycerophosphoserine [periplasm] | several | - | - | -
GALBDtex: Beta D-galactose transport via diffusion (extracellular to periplasm) | Beta D-Galactose [extracellular space] ⇌ Beta D-Galactose [periplasm] | several | - | - | -
GLCNtex: D-gluconate transport via diffusion (extracellular to periplasm) | D-Gluconate [extracellular space] ⇌ D-Gluconate [periplasm] | several | - | - | -
GLCURtex: D-glucuronat transport via diffusion (extracellular to periplasm) | D-Glucuronate [extracellular space] ⇌ D-Glucuronate [periplasm] | several | - | - | -
GLNtex: L-glutamine transport via diffusion (extracellular to periplasm) | L-Glutamine [extracellular space] ⇌ L-Glutamine [periplasm] | several | - | - | -
GLUtex: L-glutamate transport via diffusion (extracellular to periplasm) | L-Glutamate [extracellular space] ⇌ L-Glutamate [periplasm] | several | - | - | -
GLYC2Ptex: Glycerol-2-phosphate transport via diffusion (extracellular to periplasm) | Glycerol 2-phosphate [extracellular space] ⇌ Glycerol 2-phosphate [periplasm] | several | - | - | -
GLYtex: Glycine transport via diffusion (extracellular to periplasm) | Glycine [extracellular space] ⇌ Glycine [periplasm] | several | - | - | -
H2Otex: H2O transport via diffusion (extracellular to periplasm) | H2O [extracellular space] ⇌ H2O [periplasm] | several | - | none (spontaneous) | -
H2tex: Hydrogen transport via diffusion (extracellular to periplasm) | Hydrogen [extracellular space] ⇌ Hydrogen [periplasm] | several | - | k141_227_35 and k141_243_38 | -
HXAtex: Hexanoate transport via diffusion (extracellular to periplasm) | Hexanoate (n-C6:0) [extracellular space] ⇌ Hexanoate (n-C6:0) [periplasm] | several | - | - | -
ILEtex: L-isoleucine transport via diffusion (extracellular to periplasm) | L-Isoleucine [extracellular space] ⇌ L-Isoleucine [periplasm] | several | - | - | -
Ktex: Potassium transport via diffusion (extracellular to periplasm) | Potassium [extracellular space] ⇌ Potassium [periplasm] | several | - | - | -
LALALGLUtex: L-alanyl-L-glutamate transport via diffusion (extracellular to periplasm) | L-alanine-L-glutamate [extracellular space] ⇌ L-alanine-L-glutamate [periplasm] | several | - | - | -
LCTStex: Lactose transport via diffusion (extracellular to periplasm) | Lactose [extracellular space] ⇌ Lactose [periplasm] | several | - | - | -
LEUtex: L-leucine transport via diffusion (extracellular to periplasm) | L-Leucine [extracellular space] ⇌ L-Leucine [periplasm] | several | - | - | -
LYStex: L-lysine transport via diffusion (extracellular to periplasm) | L-Lysine [extracellular space] ⇌ L-Lysine [periplasm] | several | - | - | -
MALDtex: D-Malate transport via diffusion (extracellular to periplasm) | D-Malate [extracellular space] ⇌ D-Malate [periplasm] | several | - | - | -
MALtex: Malate transport via diffusion (extracellular to periplasm) | L-Malate [extracellular space] ⇌ L-Malate [periplasm] | several | - | - | -
MEOHtex: Methanol transport via diffusion (extracellular to periplasm) | Methanol [extracellular space] ⇌ Methanol [periplasm] | several | - | none (spontaneous) | -
METDtex: D-methionine transport via diffusion (extracellular to periplasm) | D-Methionine [extracellular space] ⇌ D-Methionine [periplasm] | several | - | - | -
METtex: L-methionine transport via diffusion (extracellular to periplasm) | L-Methionine [extracellular space] ⇌ L-Methionine [periplasm] | several | - | - | -
MG2tex: Magnesium (Mg+2) transport via diffusion (extracellular to periplasm) | Magnesium [extracellular space] ⇌ Magnesium [periplasm] | several | - | - | -
MOBDtex: Molybdate transport via diffusion (extracellular to periplasm) | Molybdate [extracellular space] ⇌ Molybdate [periplasm] | several | - | - | -
NH4tex: Ammonia transport via diffusion (extracellular to periplasm) | Ammonium [extracellular space] ⇌ Ammonium [periplasm] | several | - | none (spontaneous) | -
NI2tex: Nickel transport via diffusion (extracellular to periplasm) | Nickel [extracellular space] ⇌ Nickel [periplasm] | several | - | - | -
NO3tex: Nitrate transport via diffusion (extracellular to periplasm) | Nitrate [extracellular space] ⇌ Nitrate [periplasm] | several | - | - | -
O2tex: Oxygen transport via diffusion (extracellular to periplasm) | O2 [extracellular space] ⇌ O2 [periplasm] | several | - | none (spontaneous) | -
OCTAtex: Octanoate transport via diffusion (extracellular to periplasm) | Octanoate (n-C8:0) [extracellular space] ⇌ Octanoate (n-C8:0) [periplasm] | several | - | - | -
ORNtex: Ornithine transport via diffusion (extracellular to periplasm) | Ornithine [extracellular space] ⇌ Ornithine [periplasm] | several | - | - | -
PACALDtex: Phenethylacetaldehyde transport via diffusion (extracellular to periplasm) | Phenylacetaldehyde [extracellular space] ⇌ Phenylacetaldehyde [periplasm] | several | - | - | -
PEAMNtex: Phenethylamine transport via diffusion (extracellular to periplasm) | Phenethylamine [extracellular space] ⇌ Phenethylamine [periplasm] | several | - | - | -
PPAtex: Propionate transport via diffusion | Propionate (n-C3:0) [extracellular space] ⇌ Propionate (n-C3:0) [periplasm] | several | - | - | -
PROGLYtex: L-Prolinylglycine transport via diffusion (extracellular to periplasm) | L-Prolinylglycine [extracellular space] ⇌ L-Prolinylglycine [periplasm] | several | - | - | -
PROtex: L-proline transport via diffusion (extracellular to periplasm) | L-Proline [extracellular space] ⇌ L-Proline [periplasm] | several | - | - | -
PTRCtex: Putrescine transport via diffusion (extracellular to periplasm) | Putrescine [extracellular space] ⇌ Putrescine [periplasm] | several | - | - | -
RAFFtex: Raffinose transport transport via diffusion extracellular to periplasm | Raffinose [extracellular space] ⇌ Raffinose [periplasm] | several | - | - | -
RIBtex: Ribose transport via diffusion (extracellular to periplasm) | D-Ribose [extracellular space] ⇌ D-Ribose [periplasm] | several | - | - | -
SELtex: Selenate transport via diffusion (extracellular to periplasm) | Selenate [extracellular space] ⇌ Selenate [periplasm] | several | - | - | -
SERtex: L-serine transport via diffusion (extracellular to periplasm) | L-Serine [extracellular space] ⇌ L-Serine [periplasm] | several | - | - | -
SLNTtex: Selenite transport via diffusion (extracellular to periplasm) | Selenite [extracellular space] ⇌ Selenite [periplasm] | several | - | - | -
SO3tex: Sulfite transport via diffusion (extracellular to periplasm) | Sulfite [extracellular space] ⇌ Sulfite [periplasm] | several | - | - | -
SO4tex: Sulfate transport via diffusion (extracellular to periplasm) | Sulfate [extracellular space] ⇌ Sulfate [periplasm] | several | - | - | -
SUCRtex: Sucrose transport transport via diffusion (extracellular to periplasm) | Sucrose [extracellular space] ⇌ Sucrose [periplasm] | several | - | - | -
TARTRDtex: D-tartrate transport via diffusion (extracellular to periplasm) | D-tartrate [extracellular space] ⇌ D-tartrate [periplasm] | several | - | - | -
THRtex: L-threonine transport via diffusion (extracellular to periplasm) | L-Threonine [extracellular space] ⇌ L-Threonine [periplasm] | several | - | - | -
TSULtex: Thiosulfate transport via diffusion (extracellular to periplasm) | Thiosulfate [extracellular space] ⇌ Thiosulfate [periplasm] | several | - | - | -
VALtex: L-valine transport via diffusion (extracellular to periplasm) | L-Valine [extracellular space] ⇌ L-Valine [periplasm] | several | - | - | -
XYLtex: D-xylose transport via diffusion (extracellular to periplasm) | D-Xylose [extracellular space] ⇌ D-Xylose [periplasm] | several | - | - | -